One subsystem of Path2Models BMID000000141253, a genome-scale metabolic model of Sodalis glossinidius (strain morsitans): 4 reactions and 4 genes.
The model assigns no subsystems; reactions are grouped by the KEGG pathway of their KEGG reaction, so a group may be only a fragment of its pathway. Arrows are two-way because the pipeline did not curate directions.

- H2O + 1D-myo-inositol 3-phosphate(2-) ⇌ myo-inositol + phosphate in the intracellular. 1D-myo-Inositol 3-phosphate phosphohydrolase (EC 3.1.3.25), encoded by SG1772.
- H2O + dTDP-4-dehydro-6-deoxy-alpha-D-glucose ⇌ dTDP-alpha-D-glucose in the intracellular. dTDPglucose 4,6-hydro-lyase (EC 4.2.1.46), encoded by SG2381.
- H(+) + diphosphate(3-) + dTDP-alpha-D-glucose ⇌ H(+) + dTTP(3-) + alpha-D-glucose 1-phosphate(2-) in the intracellular. dTTP:alpha-D-glucose-1-phosphate thymidylyltransferase (EC 2.7.7.24, 2.7.7.33), encoded by SG2380.
- beta-D-glucose 6-phosphate(2-) ⇌ alpha-D-glucose 1-phosphate(2-) in the intracellular. alpha-D-Glucose 1-phosphate 1,6-phosphomutase (EC 5.4.2.2, 5.4.2.5), encoded by SG0866.

Genes: SG1772, SG2381, SG2380, SG0866

Subsystem: Streptomycin biosynthesis